One subsystem of CAG-269_sp904384245 (ParkinsonLab/Chicken_microbiome), a genome-scale metabolic model of an organism or community that the file does not name: 30 reactions and 3 genes.

1. Acetaldehyde:NAD+ oxidoreductase, EC 1.2.1.3, 1.1.1.70
   H2O + NAD + Acetaldehyde => 2 H+ + NADH + Acetate  (cytosol)
   Genes: k141_343_1_1158 or k141_367_6241_3635
   KEGG R00710; MetaNetX MNXR95749

2. Acetaldehyde:NADP+ oxidoreductase, EC 1.2.1.5
   H2O + Acetaldehyde + NADP => 2 H+ + NADPH + Acetate  (cytosol)
   Genes: k141_343_1_1158
   KEGG R00711; MetaNetX MNXR95750

3. 3-aminopropanal:NAD+ oxidoreductase, EC 1.2.1.3, 1.1.1.70
   2 H+ + NADH + beta-Alanine <=> H2O + NAD + 3-Aminopropanal  (cytosol)
   Genes: k141_343_1_1158 or k141_367_6241_3635
   KEGG R00904; MetaNetX MNXR95748

4. Propane-1,3-diol:NAD+ 1-oxidoreductase, EC 1.1.1.202
   H+ + NADH + Propanal <=> NAD + Optal  (cytosol)
   Genes: k141_343_2050_3198 or k141_367_6241_3635
   KEGG R02377; MetaNetX MNXR95727

5. Phenylacetaldehyde:NAD+ oxidoreductase, EC 1.2.1.5
   H2O + NAD + alpha-Tolualdehyde <=> H+ + NADH + PACT  (cytosol)
   Genes: k141_343_1_1158
   KEGG R02536; MetaNetX MNXR95743

6. Aldehyde:NADP+ oxidoreductase, EC 1.2.1.5
   H2O + NADP + alpha-Tolualdehyde <=> H+ + NADPH + PACT  (cytosol)
   Genes: k141_343_1_1158
   KEGG R02537; MetaNetX MNXR95742

7. 4-Hydroxyphenylacetaldehyde:NAD+ oxidoreductase, EC 1.2.1.5
   H2O + NAD + 4-Hydroxyphenylacetaldehyde <=> 2 H+ + NADH + 4-Hydroxyphenylacetate  (cytosol)
   Genes: k141_343_1_1158
   MetaNetX MNXR95004

8. 4-Hydroxyphenylacetaldehyde:NADP+ oxidoreductase, EC 1.2.1.5
   H2O + NADP + 4-Hydroxyphenylacetaldehyde <=> 2 H+ + NADPH + 4-Hydroxyphenylacetate  (cytosol)
   Genes: k141_343_1_1158
   MetaNetX MNXR95016

9. 3,4-Dihydroxyphenylacetaldehyde:NAD+ oxidoreductase, EC 1.2.1.3, 1.1.1.70
   H2O + NAD + Protocatechuatealdehyde <=> 2 H+ + NADH + Homoprotocatechuate  (cytosol)
   Genes: k141_343_1_1158 or k141_367_6241_3635
   KEGG R03300; MetaNetX MNXR94831

10. 3,4-Dihydroxyphenylacetaldehyde:NADP+ oxidoreductase, EC 1.2.1.5
   H2O + NADP + Protocatechuatealdehyde <=> 2 H+ + NADPH + Homoprotocatechuate  (cytosol)
   Genes: k141_343_1_1158
   KEGG R03302; MetaNetX MNXR94839

11. 3,4-Dihydroxymandelaldehyde:NAD+ oxidoreductase, EC 1.2.1.3, 1.1.1.70
   H2O + NAD + 3,4-Dihydroxymandelaldehyde <=> 2 H+ + NADH + Dihydroxymandelic acid  (cytosol)
   Genes: k141_343_1_1158 or k141_367_6241_3635
   KEGG R04882; MetaNetX MNXR109188

12. 3,4-Dihydroxymandelaldehyde:NADP+ oxidoreductase, EC 1.2.1.5
   H2O + NADP + 3,4-Dihydroxymandelaldehyde <=> 2 H+ + NADPH + Dihydroxymandelic acid  (cytosol)
   Genes: k141_343_1_1158
   KEGG R04883; MetaNetX MNXR109189

13. 3-Methoxy-4-hydroxyphenylacetaldehyde:NAD+ oxidoreductase, EC 1.2.1.5
   H2O + NAD + 3-Methoxy-4-hydroxyphenylacetaldehyde <=> 2 H+ + NADH + Homovanillate  (cytosol)
   Genes: k141_343_1_1158
   KEGG R04888; MetaNetX MNXR109194

14. 3-Methoxy-4-hydroxyphenylacetaldehyde:NADP+ oxidoreductase, EC 1.2.1.5
   H2O + NADP + 3-Methoxy-4-hydroxyphenylacetaldehyde <=> 2 H+ + NADPH + Homovanillate  (cytosol)
   Genes: k141_343_1_1158
   KEGG R04889; MetaNetX MNXR109195

15. 3-Methoxy-4-hydroxyphenylglycolaldehyde:NAD+ oxidoreductase, EC 1.2.1.3, 1.1.1.70
   H2O + NAD + 3-Methoxy-4-hydroxyphenylglycolaldehyde <=> 2 H+ + NADH + Vanillylmandelic acid  (cytosol)
   Genes: k141_343_1_1158 or k141_367_6241_3635
   KEGG R04891; MetaNetX MNXR109196

16. 3-Methoxy-4-hydroxyphenylglycolaldehyde:NADP+ oxidoreductase, EC 1.2.1.5
   H2O + NADP + 3-Methoxy-4-hydroxyphenylglycolaldehyde <=> 2 H+ + NADPH + Vanillylmandelic acid  (cytosol)
   Genes: k141_343_1_1158
   KEGG R04892; MetaNetX MNXR109197

17. 3-Methylimidazole acetaldehyde:NAD+ oxidoreductase, EC 1.2.1.5
   H2O + NAD + Methylimidazoleacetaldehyde <=> 2 H+ + NADH + Methylimidazoleacetate  (cytosol)
   Genes: k141_343_1_1158
   KEGG R04996; MetaNetX MNXR109276

18. Chloral:NAD(P)+ oxidoreductase, EC 1.2.1.5
   NAD + Chloral hydrate => 2 H+ + NADH + Trichloroacetate  (cytosol)
   Genes: k141_343_1_1158
   KEGG R07104; MetaNetX MNXR110812

19. aldehyde dehydrogenase [NAD(P)+], EC 1.2.1.5
   H2O + NAD + Butanal => 2 H+ + NADH + Butyrate  (cytosol)
   Genes: k141_343_1_1158

20. aldehyde dehydrogenase (indole-3-acetaldehyde, NADP), mitochondrial, EC 1.2.1.5
   H2O + NADP + Indoleacetaldehyde <=> 2 H+ + NADPH + Indoleacetate  (cytosol)
   Genes: k141_343_1_1158

21. aldehyde dehydrogenase [NAD(P)+], EC 1.2.1.5
   H2O + NAD + Decanal <=> 2 H+ + NADH + Decanoate  (cytosol)
   Genes: k141_343_1_1158
   MetaNetX MNXR120268

22. aldehyde dehydrogenase [NAD(P)+], EC 1.2.1.5
   H2O + NAD + Dodecanal <=> 2 H+ + NADH + ddca  (cytosol)
   Genes: k141_343_1_1158
   MetaNetX MNXR120269

23. aldehyde dehydrogenase [NAD(P)+], EC 1.2.1.5
   H2O + NAD + tetradecanal <=> 2 H+ + NADH + Myristic acid  (cytosol)
   Genes: k141_343_1_1158

24. aldehyde dehydrogenase [NAD(P)+], EC 1.2.1.5
   H2O + NAD + pentanal <=> 2 H+ + NADH + Valerate  (cytosol)
   Genes: k141_343_1_1158

25. aldehyde dehydrogenase [NAD(P)+], EC 1.2.1.5
   H2O + NAD + hexanal <=> 2 H+ + NADH + Hexanoate  (cytosol)
   Genes: k141_343_1_1158

26. aldehyde dehydrogenase [NAD(P)+], EC 1.2.1.5
   H2O + NAD + Heptanal <=> 2 H+ + NADH + HPA  (cytosol)
   Genes: k141_343_1_1158

27. aldehyde dehydrogenase [NAD(P)+], EC 1.2.1.5
   H2O + NAD + nonanal <=> 2 H+ + NADH + Nonanoate  (cytosol)
   Genes: k141_343_1_1158

28. carboxyphosphamide:NAD+ oxidoreductase, EC 1.2.1.5
   H2O + NAD + Aldophosphamide <=> 2 H+ + NADH + Carboxyphosphamide  (cytosol)
   Genes: k141_343_1_1158
   KEGG R08282; MetaNetX MNXR111837

29. carboxyphosphamide:NADP+ oxidoreductase, EC 1.2.1.5
   H2O + NADP + Aldophosphamide <=> 2 H+ + NADPH + Carboxyphosphamide  (cytosol)
   Genes: k141_343_1_1158
   KEGG R08283; MetaNetX MNXR111838

30. 3-carbamoyl-2-phenylpropionaldehyde:NAD+ oxidoreductase, EC 1.2.1.5
   H2O + NAD + 3-Carbamoyl-2-phenylpropionaldehyde <=> 2 H+ + NADH + 3-Carbamoyl-2-phenylpropionic acid  (cytosol)
   Genes: k141_343_1_1158
   KEGG R08307; MetaNetX MNXR111859

Genes: k141_343_1_1158, k141_367_6241_3635, k141_343_2050_3198

Subsystem: L-tryptophan degradation V (side chain pathway)